One subsystem of 1437007.3 (emmamglass/PATHGENN), a genome-scale metabolic model of Streptococcus pyogenes STAB902: 9 reactions and 5 genes.
The model file names no subsystems; reactions are grouped by the subsystem or pathway that their identifiers have in BiGG, VMH, KEGG or MetaCyc, so a group may be only a fragment of its pathway.
Gene identifiers with a prefix, such as cyb:CYB_0112, appear to be sequence matches in KEGG and can belong to other species.

reaction | equation | compartment | EC | gene rule | PMID
Palmitoyl-Coa Deacylase | H2O + Palmitoyl-CoA → CoA + H+ + Palmitate | cytosol | 3.1.2.2, 3.1.2.22 | cyb:CYB_0112 | -
Acetyl-Coa C-Acyltransferase, Putative / 3-Ketoacyl-Coa Thiolase, Putative | Acetyl-CoA + Butyryl-CoA ⇌ 3-Oxohexanoyl-CoA + CoA | cytosol | 2.3.1.16, 2.3.1.9 | spg:SpyM3_0369 or spg:SpyM3_1378 or spg:SpyM3_0108 | -
Enoyl-Coa Hydratase (C8:0) | (S)-Hydroxyoctanoyl-CoA ⇌ (2E)-Octenoyl-CoA + H2O | cytosol | 4.2.1.17, 4.2.1.74 | dex:HWD60_13890 | -
Enoyl-Coa Hydratase (C6:0) | (S)-Hydroxyhexanoyl-CoA ⇌ (2E)-Hexenoyl-CoA + H2O | cytosol | 4.2.1.-, 4.2.1.17, 4.2.1.74 | dex:HWD60_13890 | -
Enoyl-Coa Hydratase (C14:0) | (S)-3-Hydroxytetradecanoyl-CoA ⇌ (2E)-Tetradecenoyl-CoA + H2O | cytosol | 4.2.1.17, 4.2.1.74 | dex:HWD60_13890 | -
Enoyl-Coa Hydratase (C12:0) | (S)-3-Hydroxydodecanoyl-CoA ⇌ (2E)-Dodecenoyl-CoA + H2O | cytosol | 4.2.1.17, 4.2.1.74 | dex:HWD60_13890 | -
Enoyl-Coa Hydratase (C10:0) | (S)-Hydroxydecanoyl-CoA ⇌ (2E)-Decenoyl-CoA + H2O | cytosol | 4.2.1.17, 4.2.1.74 | dex:HWD60_13890 | -
(3S)-3-Hydroxyacyl-CoA hydro-lyase | (S)-3-Hydroxyacyl-CoA ⇌ trans-2-Enoyl-CoA + H2O | cytosol | 4.2.1.-, 4.2.1.134, 4.2.1.17 | dex:HWD60_13890 | -
Enoyl-Coa Hydratase (C16:0) | (S)-3-Hydroxyhexadecanoyl-CoA ⇌ (2E)-Hexadecenoyl-CoA + H2O | cytosol | 4.2.1.17, 4.2.1.74 | dex:HWD60_13890 | -

Subsystem: Fatty acid elongation